Pentose and glucuronate interconversions in Negativibacillus massiliensis (metagenomic species pangenome msp_0203)
Subsystem of Gut microbiome atlas model msp_0203, a genome-scale metabolic model of Negativibacillus massiliensis (metagenomic species pangenome msp_0203). It holds 8 reactions.
The model file names no subsystems; reactions are grouped by the subsystem or pathway that their identifiers have in BiGG, VMH, KEGG or MetaCyc, so a group may be only a fragment of its pathway.

- UTP + Glucose-1-phosphate <-> PPi + UDP-glucose in the cytosol. UTP:alpha-D-glucose-1-phosphate uridylyltransferase (EC 2.7.7.9), no gene assigned.
- H2O + 2 NAD + UDP-glucose -> 2 NADH + 3 H+ + UDPglucuronate in the cytosol. UDPglucose:NAD+ oxidoreductase (EC 1.1.1.22), no gene assigned.
- NADP + Xylose <-> NADPH + H+ + D-Xylonolactone in the cytosol. D-xylose:NADP+ 1-oxidoreductase (EC 1.1.1.179), no gene assigned.
- NADH + H+ + D-Ribulose -> NAD + Ribitol in the cytosol. Ribitol:NAD+ 2-oxidoreductase (EC 1.1.1.56), no gene assigned.
- NADPH + H+ + L-Lyxulose -> NADP + Xylitol in the cytosol. Xylitol:NADP+ 4-oxidoreductase (L-xylulose-forming) (EC 1.1.1.10), no gene assigned.
- L-ribulose-5-phosphate <-> D-Xylulose5-phosphate in the cytosol. L-ribulose-5-phosphate 4-epimerase (EC 5.1.3.4), no gene assigned.
- H2O + Glucuronide -> Alcohol + Glucuronate in the cytosol. beta-D-Glucuronoside glucuronosohydrolase (EC 3.2.1.31), no gene assigned.
- Glucuronate <-> D-Fructuronate in the cytosol. D-Glucuronate ketol-isomerase (EC 5.3.1.12), no gene assigned.